# De Novo Triacylglycerol Biosynthesis TG(a-21:0/a-17:0/a-25:0) (SMP0038315, PW039219)

Organism: Homo sapiens
Category: Metabolic

## Summary
A triglyceride (TG, triacylglycerol, TAG, or triacylglyceride) is an ester derived from glycerol and three fatty acids. Triglycerides are the main constituents of body fat in humans and other animals, as well as vegetable fat. They are also present in the blood to enable the bidirectional transference of adipose fat and blood glucose from the liver, and are a major component of human skin oils. (Wikipedia) De novo biosynthesis of triglycerides is also known as the phosphatidic acid pathway, and it is mainly associated with the liver and adipose tissue. All membrane-localized enzymes are coloured dark green in the image. First, dihydroxyacetone phosphate (or glycerone phosphate) from glycolysis is used by the cytosolic enzyme glycerol-3-phosphate dehydrogenase [NAD(+)] to synthesize sn-glycerol 3-phosphate. Second, the mitochondrial outer membrane enzyme glycerol-3-phosphate acyltransferase esterifies an acyl-group to the sn-1 position of sn-glycerol 3-phosphate to form 1-acyl-sn-glycerol 3-phosphate (lysophosphatidic acid or LPA). The next three steps are localized to the endoplasmic reticulum membrane. The enzyme 1-acyl-sn-glycerol-3-phosphate acyltransferase converts LPA into phosphatidic acid (1,2-diacyl-sn-glycerol 3-phosphate) by esterifying an acyl-group to the sn-2 position of the glycerol backbone. Next, magnesium-dependent phosphatidate phosphatase catalyzes the conversion of phosphatidic acid into diacylglycerol. Last, the enzyme diacylglycerol O-acyltransferase synthesizes triacylglycerol from diacylglycerol and a fatty acyl-CoA.

## Reactions and transport
1. NADH + Dihydroxyacetone phosphate + Hydrogen Ion => NAD + Glycerol 3-phosphate; catalyst: Glycerol-3-phosphate dehydrogenase [NAD(+)], cytoplasmic (GPD1)
2. Anteisoheneicosanoyl-CoA + Glycerol 3-phosphate => Coenzyme A + LPA(a-21:0/0:0); catalyst: Glycerol-3-phosphate acyltransferase 1, mitochondrial (GPAM)
3. Anteisoheptadecanoyl-CoA + LPA(a-21:0/0:0) => Coenzyme A + PA(a-21:0/a-17:0); catalyst: 1-acyl-sn-glycerol-3-phosphate acyltransferase alpha (AGPAT1)
4. Water + PA(a-21:0/a-17:0) => DG(a-21:0/a-17:0/0:0) + Phosphate; catalyst: Phosphatidate phosphatase LPIN1 (LPIN1)
5. DG(a-21:0/a-17:0/0:0) + Anteisopentacosanoyl-CoA => Coenzyme A + TG(a-21:0/a-17:0/a-25:0); catalyst: Diacylglycerol O-acyltransferase 1 (DGAT1)

## Linked pathways
Glycolysis via Dihydroxyacetone phosphate

## Proteins
Glycerol-3-phosphate acyltransferase 1, mitochondrial (GPAM, Q9HCL2); Glycerol-3-phosphate dehydrogenase [NAD(+)], cytoplasmic (GPD1, P21695); 1-acyl-sn-glycerol-3-phosphate acyltransferase alpha (AGPAT1, Q99943); Diacylglycerol O-acyltransferase 1 (DGAT1, O75907); Phosphatidate phosphatase LPIN1 (LPIN1, Q14693)

## Metabolites
Anteisoheneicosanoyl-CoA; Anteisoheptadecanoyl-CoA; Anteisopentacosanoyl-CoA; Coenzyme A; DG(a-21:0/a-17:0/0:0); Dihydroxyacetone phosphate; Glycerol 3-phosphate; Hydrogen Ion; LPA(a-21:0/0:0); NAD; NADH; PA(a-21:0/a-17:0); Phosphate; TG(a-21:0/a-17:0/a-25:0); Water

## References
PMID 18238778, PMID 21873652, PMID 16214399, PMID 8944226, PMID 24549054, PMID 7772607, PMID 14702039, PMID 17974005